Methionine and cysteine metabolism in Streptococcus sanguinis SK1
Subsystem of AGORA2 Streptococcus sanguinis SK1, a genome-scale metabolic model of Streptococcus sanguinis SK1, version 2.01. It holds 26 reactions and 37 genes.

1. O-Acetyl-L-homoserine acetate-lyase, EC 2.5.1.49
   O-Acetyl-L-homoserine + Reduced thioredoxin + thiosulfate(2-) <=> Acetate + proton + L-homocysteine + Sulfite + Oxidized thioredoxin  (cytosol)
   Genes: A0W71_RS01760 or DQM63_RS04210 [WP_002900655.1]
   MetaNetX MNXR93985

2. cysteine synthase (Thiosulfate), EC 2.5.1.47
   O-Acetyl-L-serine + Reduced thioredoxin + thiosulfate(2-) <=> Acetate + L-cysteine + proton + Sulfite + Oxidized thioredoxin  (cytosol)
   Genes: A0W71_RS06395
   MetaNetX MNXR82091

3. Cysteine Desulfhydrase, EC 4.4.1.1
   L-cysteine + Water => Hydrogen sulfide + Ammonium + Pyruvate  (cytosol)
   Genes: A0W71_RS00320
   MetaNetX MNXR82085

4. O-acetylhomoserine (thiol)-lyase, EC 2.5.1.49
   O-Acetyl-L-homoserine + Hydrogen sulfide => Acetate + proton + L-homocysteine  (cytosol)
   Genes: 888807.3.897.peg
   MetaNetX MNXR30666

5. Adenosylhomocysteinase, EC 3.3.1.1
   S-Adenosyl-L-homocysteine + Water <=> Adenosine + L-homocysteine  (cytosol)
   Genes: DQM63_RS02770 [WP_002913844.1] or DQM63_RS02845 [WP_002901022.1] or A0W71_RS02675
   MetaNetX MNXR578

6. Cystathionine Beta-Synthase, EC 4.2.1.22
   L-homocysteine + L-serine => L-cystathionine + Water  (cytosol)
   Genes: 888807.3.1682_5.peg
   Rhea 10115; KEGG R01290; MetaNetX MNXR97019

7. cystathionine b-lyase, EC 4.4.1.8
   L-cystathionine + Water => L-homocysteine + Ammonium + Pyruvate  (cytosol)
   Genes: 888807.3.356_18.peg
   MetaNetX MNXR93712

8. homocysteine S-methyltransferase, EC 2.1.1.10
   S-Adenosyl-L-methionine + L-homocysteine => S-Adenosyl-L-homocysteine + proton + L-methionine  (cytosol)
   Genes: 888807.3.666.peg
   MetaNetX MNXR2929

9. Methyltransferase, EC 2.1.1.-
   5 Methyltetrahydropteroyltri L glutamate + S-Adenosyl-L-homocysteine + proton <=> S-Adenosyl-L-methionine + Tetrahydropteroyltri L glutamate  (cytosol)
   Genes: A0W71_RS05410 or DQM63_RS04490 [WP_032911162.1] or A0W71_RS07565
   MetaNetX MNXR29256

10. S-adenosyl-L-methionine:S-adenosyl-L-methionine 3-amino-3-carboxypropyltransferase
   3 S-Adenosyl-L-methionine <=> 3 5-Methylthioadenosine + 4 proton + Nicotianamine  (cytosol)
   Genes: A0W71_RS06395

11. S-adenosylhomocysteine nucleosidase reversible, EC 3.2.2.9
   S-Adenosyl-L-homocysteine + Water <=> Adenine + S-Ribosyl-L-homocysteine  (cytosol)
   Genes: A0W71_RS03600 and A0W71_RS03600
   MetaNetX MNXR579

12. S-ribosylhomocysteine cleavage enzyme, EC 4.4.1.21
   S-Ribosyl-L-homocysteine => 4,5-dihydroxy-2,3-pentanedione + L-homocysteine  (cytosol)
   Genes: DQM63_RS08905 [WP_002893508.1] or A0W71_RS06325
   MetaNetX MNXR4623

13. Homocysteine Methyltransferase, EC 2.1.1.10
   L-homocysteine + S-Methyl-L-methionine => proton + 2 L-methionine  (cytosol)
   Genes: A0W71_RS07140 or mmuM [WP_002900424.1]
   MetaNetX MNXR2930

14. Methionine Adenosyltransferase, EC 2.5.1.6
   ATP + Water + L-methionine => S-Adenosyl-L-methionine + hydrogenphosphate + Diphosphate  (cytosol)
   Genes: A0W71_RS09170
   Rhea 21083; KEGG R00177; MetaNetX MNXR101407

15. L-methionine-S-oxide reductase, reversible, EC 1.8.4.13, 1.8.4.14
   L-Methionine Sulfoxide + Reduced thioredoxin <=> Water + L-methionine + Oxidized thioredoxin  (cytosol)
   Genes: A0W71_RS08445 or A0W71_RS10340
   MetaNetX MNXR83306

16. 5 methyltetrahydropteroyltriglutamate homocysteine S methyltransferase, EC 2.1.1.14
   5 Methyltetrahydropteroyltri L glutamate + L-homocysteine => L-methionine + Tetrahydropteroyltri L glutamate  (cytosol)
   Genes: 888807.3.1805_18.peg
   MetaNetX MNXR7613

17. 3-sulfolactate bisulfite-lyase
   3-Sulfolactate <=> proton + Pyruvate + Sulfite  (cytosol)
   Genes: DQM63_RS09600 [WP_002914391.1] or gloA [WP_002895748.1] or A0W71_RS06515

18. O-succinylhomoserine lyase reversible, EC 4.2.99.9
   L-cysteine + O-Succinyl-L-homoserine <=> L-cystathionine + proton + Succinate  (cytosol)
   Genes: DQM63_RS08605 [WP_002894576.1] or A0W71_RS05690 or WP_032908097.1
   MetaNetX MNXR15065

19. cysteine synthase, EC 2.5.1.47
   O-Acetyl-L-serine + Hydrogen sulfide => Acetate + L-cysteine + proton  (cytosol)
   Genes: 888807.3.1682_5.peg
   MetaNetX MNXR30965

20. O-Acetyl-L-homoserine succinate-lyase (adding cysteine), EC 2.5.1.48
   O-Acetyl-L-homoserine + L-cysteine => Acetate + L-cystathionine + proton  (cytosol)
   Genes: 888807.3.83.peg
   MetaNetX MNXR79604

21. O-succinylhomoserine lyase (H2S), irreversible, EC 4.2.99.9
   Hydrogen sulfide + O-Succinyl-L-homoserine => proton + L-homocysteine + Succinate  (cytosol)
   Genes: A0W71_RS01760
   MetaNetX MNXR32404

22. homoserine O-succinyltransferase, EC 2.3.1.46
   L-homoserine + Succinyl-CoA => Coenzyme A + O-Succinyl-L-homoserine  (cytosol)
   Genes: 888807.3.377.peg
   MetaNetX MNXR3051

23. O-succinylhomoserine lyase (elimination)
   Water + O-Succinyl-L-homoserine => 2-Oxobutanoate + proton + Ammonium + Succinate  (cytosol)
   Genes: WP_032908097.1 or DQM63_RS08605 [WP_002894576.1] or A0W71_RS05690

24. 3-Mercaptolactate:NAD+ Oxidoreductase, EC 1.1.1.27
   3-Mercaptolactate + Nicotinamide adenine dinucleotide <=> proton + 3-mercaptopyruvate + Nicotinamide adenine dinucleotide - reduced  (cytosol)
   Genes: DQM63_RS05915 [WP_002895436.1] or A0W71_RS00500
   MetaNetX MNXR69411

25. Serine acetyltransferase (EC 2.3.1.30)
   Acetyl-CoA + L-serine => O-Acetyl-L-serine + Coenzyme A  (cytosol)
   Genes: 888807.3.1411_1.peg or 888807.3.1527_3.peg
   MetaNetX MNXR4808

26. L-Serine Ammonia-Lyase Ec:4.3.1.17
   L-serine => Ammonium + Pyruvate  (cytosol)
   Genes: A0W71_RS09735 and A0W71_RS09740
   MetaNetX MNXR84190

Genes: A0W71_RS05410, DQM63_RS04490, A0W71_RS07565, DQM63_RS02770, DQM63_RS02845, A0W71_RS02675, A0W71_RS03600, 888807.3.897.peg, A0W71_RS01760, DQM63_RS04210, A0W71_RS06395, A0W71_RS00320, 888807.3.1682_5.peg, 888807.3.356_18.peg, 888807.3.666.peg, A0W71_RS07140, mmuM, 888807.3.377.peg, DQM63_RS05915, A0W71_RS00500, A0W71_RS09170, 888807.3.83.peg, A0W71_RS08445, A0W71_RS10340, 888807.3.1805_18.peg, DQM63_RS08905, A0W71_RS06325, 888807.3.1411_1.peg, 888807.3.1527_3.peg, DQM63_RS08605, A0W71_RS05690, WP_032908097.1, DQM63_RS09600, gloA, A0W71_RS06515, A0W71_RS09735, A0W71_RS09740